A KEGG organism pathway
Organism: vog
Projected from a reference pathway through KEGG orthologs, so not all of it need apply to this organism.
Only part of this genome's gene assignments is listed here.

## Genes
- waaC (LCH97_12575): lipopolysaccharide heptosyltransferase I [K02841; EC 2.4.99.23]

The pathway described above: Lipopolysaccharide biosynthesis - vog
KEGG pathway vog00540
Class: Metabolism > Glycan biosynthesis and metabolism
